A KEGG organism pathway
Organism: Dolichospermum sp. UKL201 (Prokaryotes > Bacteria > Cyanobacteriota > Dolichospermum)
Genes are placed on KEGG's reference pathway by orthology. The organism may not use every step.
Only part of this genome's gene assignments is listed here.

Reactions
- L-Aspartate => 4-Phospho-L-aspartate. ATP + L-Aspartate <=> ADP + 4-Phospho-L-aspartate (R00480, EC 2.7.2.4). Catalysed by aspartate kinase: HEP80_23315.
- L-Aspartate 4-semialdehyde => (2S,4S)-4-Hydroxy-2,3,4,5-tetrahydrodipicolinate. L-Aspartate 4-semialdehyde + Pyruvate <=> (2S,4S)-4-Hydroxy-2,3,4,5-tetrahydrodipicolinate + H2O (R10147, EC 4.3.3.7). Catalysed by 4-hydroxy-tetrahydrodipicolinate synthase: dapA (HEP80_01190).
- 2,3,4,5-Tetrahydrodipicolinate <=> LL-2,6-Diaminoheptanedioate. LL-2,6-Diaminoheptanedioate + 2-Oxoglutarate <=> 2,3,4,5-Tetrahydrodipicolinate + L-Glutamate + H2O (R07613, EC 2.6.1.83). Catalysed by LL-diaminopimelate aminotransferase: HEP80_13810.

This pathway is Lysine biosynthesis - Dolichospermum sp. UKL201.
KEGG pathway doz00300
Class: Metabolism > Amino acid metabolism

Modules complete in this genome
- Lysine biosynthesis, DAP aminotransferase pathway, aspartate => lysine (M00527)
